Reactions with no subsystem in Burkholderia cenocepacia (strain MC0-3) (part 4 of 8)
Subsystem of Path2Models BMID000000141051, a genome-scale metabolic model of Burkholderia cenocepacia (strain MC0-3). It holds 973 reactions and 961 genes.

368. MNXR19616_i, EC 1.1.1.100
   H(+) + NADPH + a 3-oxoacyl-[acp] <=> NADP(+) + a (3R)-3-hydroxyacyl-[acyl-carrier protein]  (intracellular)
   Genes: MetaCyc_GHD9_5565_MONOMER

369. MNXR19611_i, EC 4.2.1.59
   H2O + a trans-2-enoyl-[acyl-carrier protein] <=> a (3R)-3-hydroxyacyl-[acyl-carrier protein]  (intracellular)

370. MNXR27149_i, EC 1.1.1.-
   H(+) + 3-keto-beta-D-galactose + NADPH <=> beta-D-galactose + NADP(+)  (intracellular)

371. MNXR8754_i, EC 5.1.3.3, 5.1.3.-
   beta-D-galactose <=> alpha-D-galactose  (intracellular)
   Genes: MetaCyc_GHD9_615_MONOMER or MetaCyc_GHD9_1339_MONOMER or MetaCyc_GHD9_6413_MONOMER or MetaCyc_GHD9_7125_MONOMER

372. MNXR20373_i, EC 2.7.1.6
   H(+) + alpha-D-galactose 1-phosphate(2-) + ADP <=> ATP + alpha-D-galactose  (intracellular)

373. MNXR61952_i, EC 1.1.1.48
   H(+) + NADH(2-) + D-glucono-1,4-lactone <=> beta-D-galactose + NAD(+)  (intracellular)
   Genes: MetaCyc_GHD9_4665_MONOMER

374. MNXR22118_i, EC 3.2.1.23
   2 H2O + XLLG xyloglucan oligosaccharide <=> 2 beta-D-galactose + XXXG xyloglucan oligosaccharide  (intracellular)
   Genes: MetaCyc_GHD9_4656_MONOMER

375. MNXR22117_i, EC 3.2.1.23
   H2O + XLXG xyloglucan oligosaccharide <=> beta-D-galactose + XXXG xyloglucan oligosaccharide  (intracellular)
   Genes: MetaCyc_GHD9_4656_MONOMER

376. MNXR22116_i, EC 3.2.1.23
   H2O + XXLG xyloglucan oligosaccharide <=> beta-D-galactose + XXXG xyloglucan oligosaccharide  (intracellular)
   Genes: MetaCyc_GHD9_4656_MONOMER

377. MNXR61701_i, EC 3.2.1.23
   H2O + a beta-D-galactoside <=> beta-D-galactose + a non galactosylated galactose acceptor  (intracellular)
   Genes: MetaCyc_GHD9_4656_MONOMER

378. MNXR61892_i, EC 3.2.1.108, 3.2.1.23
   H2O + alpha-lactose <=> beta-D-glucose + beta-D-galactose  (intracellular)
   Genes: MetaCyc_GHD9_4656_MONOMER

379. MNXR39730_i, EC 2.4.1.25
   beta-D-glucose + alpha-maltotetraose <=> alpha-maltotriose + beta-maltose  (intracellular)
   Genes: MetaCyc_GHD9_6165_MONOMER

380. MNXR62566_i, EC 2.4.1.25
   linear maltodextrin + alpha-D-glucose <=> linear maltodextrin + beta-maltose  (intracellular)
   Genes: MetaCyc_GHD9_6165_MONOMER

381. 1,4-alpha-D-Glucan:orthophosphate alpha-D-glucosyltransferase (MNXR59286_i), EC 2.4.1.1
   linear maltodextrin + phosphate <=> linear maltodextrin + alpha-D-glucose 1-phosphate(2-)  (intracellular)
   Genes: MetaCyc_GHD9_2878_MONOMER
   KEGG R01821, R06050

382. MNXR61690_i, EC 3.2.1.141
   alpha,alpha-trehalose + linear maltodextrin <=> a maltooligosyl-trehalose  (intracellular)
   Genes: MetaCyc_GHD9_6166_MONOMER or MetaCyc_GHD9_6170_MONOMER

383. MNXR61837_i, EC 5.4.99.15
   linear maltodextrin <=> a maltooligosyl-trehalose  (intracellular)
   Genes: MetaCyc_GHD9_6164_MONOMER

384. MNXR62565_i, EC 3.2.1.-
   starch + H2O <=> D-glucopyranose + linear maltodextrin + beta-maltose  (intracellular)
   Genes: MetaCyc_GHD9_6170_MONOMER

385. MNXR63227_i, EC 3.2.1.68
   H2O + glycogen <=> linear maltodextrin  (intracellular)
   Genes: MetaCyc_GHD9_6167_MONOMER

386. MNXR39720_i, EC 3.2.1.20
   H2O + alpha-maltotriose <=> beta-maltose + alpha-D-glucose  (intracellular)
   Genes: MetaCyc_GHD9_3434_MONOMER

387. MNXR61672_i, EC 3.2.1.1
   starch + H2O <=> glucose + beta-maltose  (intracellular)
   Genes: MetaCyc_GHD9_6170_MONOMER

388. MNXR36980_i, EC 5.4.99.16
   alpha,alpha-trehalose <=> beta-maltose  (intracellular)
   Genes: MetaCyc_GHD9_6169_MONOMER

389. MNXR14470_i, EC 3.2.1.-, 3.2.1.20, 3.2.1.3
   H2O + nigerose <=> 2 alpha-D-glucose  (intracellular)
   Genes: MetaCyc_GHD9_6841_MONOMER or MetaCyc_GHD9_7060_MONOMER or MetaCyc_GHD9_7061_MONOMER or MetaCyc_GHD9_4681_MONOMER

390. MNXR22483_i, EC 2.4.1.25
   a long-linear glucan + alpha-D-glucose <=> a short glucan  (intracellular)
   Genes: MetaCyc_GHD9_6165_MONOMER

391. MNXR22480_i, EC 3.2.1.1
   H2O + a long-linear glucan <=> a short glucan  (intracellular)
   Genes: MetaCyc_GHD9_6170_MONOMER

392. MNXR63885_i, EC 2.4.1.1
   phosphate + alpha-D-glucose <=> alpha-D-glucose 1-phosphate(2-) + alpha-D-glucose  (intracellular)
   Genes: MetaCyc_GHD9_2878_MONOMER

393. MNXR62020_i, EC 3.2.1.20
   H2O + alpha-D-glucose <=> alpha-D-glucose + alpha-D-glucose  (intracellular)
   Genes: MetaCyc_GHD9_3434_MONOMER

394. MNXR14493_i, EC 3.2.1.107, 3.2.1.20, 3.2.1.22, 3.2.1.48, 3.2.1.84
   H2O + alpha-maltose <=> 2 alpha-D-glucose  (intracellular)
   Genes: MetaCyc_GHD9_3434_MONOMER

395. MNXR13851_i, EC 3.2.1.28
   beta-D-glucose + alpha-D-glucose <=> alpha,alpha-trehalose + H2O  (intracellular)
   Genes: MetaCyc_GHD9_5504_MONOMER

396. MNXR63785_i
   H(+) + UDP + alpha,alpha-trehalose <=> D-glucopyranose + UDP-D-glucose(2-)  (intracellular)
   Genes: MetaCyc_GHD9_6169_MONOMER

397. MNXR62592_i, EC 2.4.1.25
   alpha-maltotriose + glucan <=> D-glucopyranose + glucan  (intracellular)
   Genes: MetaCyc_GHD9_6165_MONOMER

398. MNXR61962_i, EC 5.3.1.5
   D-glucopyranose <=> keto-D-fructose  (intracellular)
   Genes: MetaCyc_GHD9_6411_MONOMER

399. MNXR21907_i, EC 1.1.1.14
   H(+) + NADH(2-) + keto-D-fructose <=> D-glucitol + NAD(+)  (intracellular)
   Genes: MetaCyc_GHD9_2694_MONOMER

400. MNXR61443_i, EC 1.1.1.178
   H(+) + NADH(2-) + 2-methylacetoacetyl-CoA(4-) <=> 2-methyl-3-hydroxybutyryl-CoA + NAD(+)  (intracellular)
   Genes: MetaCyc_GHD9_6794_MONOMER

401. MNXR64201_i, EC 4.2.1.17
   H2O + 2-methylbut-2-enoyl-CoA <=> 2-methyl-3-hydroxybutyryl-CoA  (intracellular)
   Genes: MetaCyc_GHD9_6901_MONOMER or MetaCyc_GHD9_6921_MONOMER or MetaCyc_GHD9_6922_MONOMER or MetaCyc_GHD9_6926_MONOMER or MetaCyc_GHD9_6933_MONOMER or MetaCyc_GHD9_6934_MONOMER or MetaCyc_GHD9_6935_MONOMER or MetaCyc_GHD9_6941_MONOMER or MetaCyc_GHD9_6966_MONOMER or MetaCyc_GHD9_6967_MONOMER or MetaCyc_GHD9_6978_MONOMER or MetaCyc_GHD9_6989_MONOMER or MetaCyc_GHD9_6990_MONOMER or MetaCyc_GHD9_6995_MONOMER or MetaCyc_GHD9_3522_MONOMER or MetaCyc_GHD9_4043_MONOMER or MetaCyc_GHD9_4841_MONOMER or MetaCyc_GHD9_4843_MONOMER or MetaCyc_GHD9_5117_MONOMER or MetaCyc_GHD9_5410_MONOMER or MetaCyc_GHD9_5411_MONOMER or MetaCyc_GHD9_5858_MONOMER or MetaCyc_GHD9_529_MONOMER or MetaCyc_GHD9_532_MONOMER or MetaCyc_GHD9_2318_MONOMER or MetaCyc_GHD9_2818_MONOMER or MetaCyc_GHD9_3000_MONOMER

402. MNXR22345_i, EC 1.1.1.35
   H(+) + NADH(2-) + 3-[(3aS,4S,5R,7aS)-5-hydroxy-7a-methyl-1-oxo-octahydro-1H-inden-4-yl]-3-oxopropanoyl-CoA <=> NAD(+) + 3-[(3aS,4S,5R,7aS)-5-hydroxy-7a-methyl-1-oxo-octahydro-1H-inden-4-yl]-3-hydroxypropanoyl-CoA  (intracellular)
   Genes: MetaCyc_GHD9_3971_MONOMER or MetaCyc_GHD9_5317_MONOMER or MetaCyc_GHD9_1274_MONOMER or MetaCyc_GHD9_1977_MONOMER or MetaCyc_GHD9_2820_MONOMER or MetaCyc_GHD9_2964_MONOMER

403. MNXR22344_i, EC 4.2.1.-
   H2O + (2E)-3-[(3aS,4S,5R,7aS)-5-hydroxy-7a-methyl-1-oxo-octahydro-1H-inden-4-yl]prop-2-enoyl-CoA <=> 3-[(3aS,4S,5R,7aS)-5-hydroxy-7a-methyl-1-oxo-octahydro-1H-inden-4-yl]-3-hydroxypropanoyl-CoA  (intracellular)

404. MNXR22320_i, EC 1.1.1.35
   H(+) + NADH(2-) + 3,24-dioxocholest-4-en-26-oyl-CoA <=> NAD(+) + 24-hydroxy-3-oxocholest-4-en-26-oyl-CoA  (intracellular)
   Genes: MetaCyc_GHD9_3971_MONOMER or MetaCyc_GHD9_5317_MONOMER or MetaCyc_GHD9_1274_MONOMER or MetaCyc_GHD9_1977_MONOMER or MetaCyc_GHD9_2820_MONOMER or MetaCyc_GHD9_2964_MONOMER

405. MNXR61444_i, EC 1.1.1.211, 1.1.1.35
   H(+) + NADH(2-) + 3-oxo-fatty acyl-CoA(4-) <=> a (3S)-3-hydroxyacyl-CoA + NAD(+)  (intracellular)
   Genes: MetaCyc_GHD9_1274_MONOMER or MetaCyc_GHD9_1977_MONOMER or MetaCyc_GHD9_2820_MONOMER or MetaCyc_GHD9_2964_MONOMER or MetaCyc_GHD9_3971_MONOMER or MetaCyc_GHD9_5317_MONOMER

406. MNXR20333_i, EC 4.2.1.17, 4.2.1.74
   H2O + a trans-2-enoyl-CoA <=> a (3S)-3-hydroxyacyl-CoA  (intracellular)
   Genes: MetaCyc_GHD9_6901_MONOMER or MetaCyc_GHD9_6921_MONOMER or MetaCyc_GHD9_6922_MONOMER or MetaCyc_GHD9_6926_MONOMER or MetaCyc_GHD9_6933_MONOMER or MetaCyc_GHD9_6934_MONOMER or MetaCyc_GHD9_6935_MONOMER or MetaCyc_GHD9_6941_MONOMER or MetaCyc_GHD9_6966_MONOMER or MetaCyc_GHD9_6967_MONOMER or MetaCyc_GHD9_6978_MONOMER or MetaCyc_GHD9_6989_MONOMER or MetaCyc_GHD9_6990_MONOMER or MetaCyc_GHD9_6995_MONOMER or MetaCyc_GHD9_3522_MONOMER or MetaCyc_GHD9_4043_MONOMER or MetaCyc_GHD9_4841_MONOMER or MetaCyc_GHD9_4843_MONOMER or MetaCyc_GHD9_5117_MONOMER or MetaCyc_GHD9_5410_MONOMER or MetaCyc_GHD9_5411_MONOMER or MetaCyc_GHD9_5858_MONOMER or MetaCyc_GHD9_529_MONOMER or MetaCyc_GHD9_532_MONOMER or MetaCyc_GHD9_2318_MONOMER or MetaCyc_GHD9_2818_MONOMER or MetaCyc_GHD9_3000_MONOMER

407. MNXR20609_i, EC 5.1.2.3
   a (3R)-3-hydroxyacyl-CoA <=> a (3S)-3-hydroxyacyl-CoA  (intracellular)
   Genes: MetaCyc_GHD9_1977_MONOMER

408. 4-(phosphonooxy)threonine:NAD oxidoreductase (MNXR16307_i), EC 1.1.1.262
   NADH(2-) + 3-ammonio-2-oxopropyl phosphate(1-) + CO(2) <=> 4-(phosphonooxy)-L-threonine + NAD(+)  (intracellular)
   Genes: MetaCyc_GHD9_4451_MONOMER or MetaCyc_GHD9_7041_MONOMER or MetaCyc_GHD9_2809_MONOMER
   KEGG R05837

409. RXN66-479
   phytenal: C20H38O + NAD(+) + H2O <=> phytenate: C20H37O2 + NADH(2-) + 2 H(+)  (intracellular)
   Genes: MetaCyc_GHD9_4164_MONOMER or MetaCyc_GHD9_5311_MONOMER or MetaCyc_GHD9_2492_MONOMER

410. MNXR37199_i, EC 1.1.1.18
   H(+) + NADH(2-) + 2D-2,3,5/4,6-pentahydroxycyclohexanone <=> myo-inositol + NAD(+)  (intracellular)
   Genes: MetaCyc_GHD9_1446_MONOMER or MetaCyc_GHD9_2788_MONOMER

411. MNXR58022_i, EC 3.1.3.25
   H2O + 1D-myo-inositol 6-phosphate(2-) <=> myo-inositol + phosphate  (intracellular)

412. MNXR62244_i, EC 3.1.3.25
   myo-inositol + phosphate <=> 1D-myo-inositol (5)-monophosphate + H2O  (intracellular)

413. MNXR63326_i
   H2O + 1D-myo-inositol (2) monophosphate <=> myo-inositol + phosphate  (intracellular)

414. MNXR37344_i, EC 3.1.3.25
   H2O + myo-inositol monophosphate <=> myo-inositol + phosphate  (intracellular)
   Genes: MetaCyc_GHD9_2163_MONOMER

415. 3-methyl-2-oxobutanoate:NAD+ oxidoreductase (CoA-mehtylpropanoylating) (MNXR3956_i), EC 1.2.1.25
   CoA + 3-methyl-2-oxobutanoate + NAD(+) <=> NADH(2-) + CO(2) + isobutyryl-CoA  (intracellular)
   Genes: MetaCyc_GHD9_1255_MONOMER
   KEGG R01210

416. MNXR63788_i, EC 2.3.1.41
   H(+) + a palmitoyl-[acp] + malonyl-CoA <=> a 3-oxo-stearoyl-[acp] + CoA + CO(2)  (intracellular)
   Genes: MetaCyc_GHD9_774_MONOMER or MetaCyc_GHD9_1113_MONOMER

417. RXN3O-1803
   a palmitoyl-[acp] + a malonyl-[acp] <=> a 3-oxo-stearoyl-[acp] + CO(2) + holo-[acyl-carrier protein]  (intracellular)
   Genes: MetaCyc_GHD9_774_MONOMER

418. MNXR64034_i, EC 2.3.1.41
   a cis-delta11-C30:1-[acp] + a malonyl-[acp] <=> a cis-delta13-3-oxo-C32:1-[acp] + CO(2) + holo-[acyl-carrier protein]  (intracellular)
   Genes: MetaCyc_GHD9_1113_MONOMER

419. MNXR64047_i, EC 2.3.1.41
   a cis-delta13-C32:1-[acp] + a malonyl-[acp] <=> a cis-delta15-3-oxo-C34:1-[acp] + CO(2) + holo-[acyl-carrier protein]  (intracellular)
   Genes: MetaCyc_GHD9_1113_MONOMER

420. MNXR64038_i, EC 2.3.1.41
   a cis-docos-3-enoyl-[acp] + a malonyl-[acp] <=> a cis-delta5-3-oxo-C24:1-[acp] + CO(2) + holo-[acyl-carrier protein]  (intracellular)
   Genes: MetaCyc_GHD9_1113_MONOMER

421. MNXR36837_i, EC 2.3.1.41
   CO(2) + a 3-oxoacyl-[acp] + holo-[acyl-carrier protein] <=> a 2,3,4-saturated fatty acyl-[acp] + a malonyl-[acp]  (intracellular)
   Genes: MetaCyc_GHD9_1117_MONOMER or MetaCyc_GHD9_1113_MONOMER

422. MNXR20330_i, EC 1.3.1.9
   H(+) + NADH(2-) + a trans-2-enoyl-[acyl-carrier protein] <=> a 2,3,4-saturated fatty acyl-[acp] + NAD(+)  (intracellular)

423. MNXR20331_i, EC 1.3.1.10
   H(+) + a trans-2-enoyl-[acyl-carrier protein] + NADPH <=> NADP(+) + a 2,3,4-saturated fatty acyl-[acp]  (intracellular)

424. MNXR1262_i
   H(+) + cobalt-precorrin-6A + NADPH <=> cobalt-precorrin-6B + NADP(+)  (intracellular)
   Genes: MetaCyc_GHD9_1697_MONOMER

425. MNXR17541_i, EC 2.1.1.-
   H(+) + S-adenosyl-L-homocysteine + cobalt-precorrin-7 <=> S-adenosyl-L-methionine + cobalt-precorrin-6B  (intracellular)

426. MNXR37815_i, EC 2.1.1.151
   H(+) + S-adenosyl-L-homocysteine + cobalt-precorrin-3 <=> S-adenosyl-L-methionine + cobalt-precorrin-2  (intracellular)
   Genes: MetaCyc_GHD9_1692_MONOMER

427. MNXR63613_i, EC 4.99.1.3
   4 H(+) + cobalt-precorrin-2 <=> precorrin-2(7-) + Co(2+)  (intracellular)

428. MNXR4115_i, EC 2.1.1.130
   H(+) + precorrin-3A(7-) + S-adenosyl-L-homocysteine <=> S-adenosyl-L-methionine + precorrin-2(7-)  (intracellular)
   Genes: MetaCyc_GHD9_1692_MONOMER

429. MNXR710_i, EC 2.1.1.163
   H(+) + S-adenosyl-L-homocysteine + menaquinol-8 <=> S-adenosyl-L-methionine + 2-demethylmenaquinol-8  (intracellular)
   Genes: MetaCyc_GHD9_4950_MONOMER or MetaCyc_GHD9_2832_MONOMER

430. MNXR19361_i, EC 2.1.1.77
   H(+) + S-adenosyl-L-homocysteine + a protein L-β-isoaspartate α-methyl ester <=> S-adenosyl-L-methionine + a [protein]-L-β-isoaspartate  (intracellular)
   Genes: MetaCyc_GHD9_906_MONOMER or MetaCyc_GHD9_1893_MONOMER

431. MNXR57399_i, EC 2.1.1.189
   H(+) + 5-methyluracil747 in 23S rRNA + S-adenosyl-L-homocysteine <=> uracil747 in 23S rRNA + S-adenosyl-L-methionine  (intracellular)
   Genes: MetaCyc_GHD9_1888_MONOMER

432. S-Adenosyl-L-methionine:unsaturated-phospholipid methyltransferase (cyclizing) (MNXR19362_i), EC 2.1.1.79
   H(+) + S-adenosyl-L-homocysteine + a phospholipid cyclopropane fatty acid <=> a phospholipid olefinic fatty acid + S-adenosyl-L-methionine  (intracellular)
   Genes: MetaCyc_GHD9_2665_MONOMER
   KEGG R03411

433. MNXR19339_i, EC 2.1.1.100
   S-adenosyl-L-homocysteine + a protein c-terminal s-farnesyl-l-cysteine methyl ester <=> S-adenosyl-L-methionine + a protein c-terminal S-farnesyl-L-cysteine  (intracellular)
   Genes: MetaCyc_GHD9_4903_MONOMER or MetaCyc_GHD9_5269_MONOMER

434. MNXR62447_i, EC 3.4.24.84
   a peptide + a protein c-terminal S-farnesyl-L-cysteine <=> a protein S-farnesyl-L-cysteine  (intracellular)
   Genes: MetaCyc_GHD9_1068_MONOMER

435. MNXR24116_i
   H(+) + S-adenosyl-L-homocysteine + a [protein]-N5-methyl-L-glutamine <=> S-adenosyl-L-methionine + a [protein]-L-glutamine  (intracellular)
   Genes: MetaCyc_GHD9_497_MONOMER

436. MNXR61902_i, EC 3.5.1.44
   H2O + a [protein]-L-glutamine <=> NH4(+) + peptidyl-glutamate  (intracellular)
   Genes: MetaCyc_GHD9_247_MONOMER

437. RXN-13854
   NH4(+) + 2 H2O + 3 NAD(+) <=> nitrite + 3 NADH(2-) + 4 H(+)  (intracellular)
   Genes: MetaCyc_GHD9_5889_MONOMER

438. MNXR22908_i, EC 1.1.1.1
   H(+) + NADH(2-) + 2-methylbutanal <=> 2-methylbutan-1-ol + NAD(+)  (intracellular)
   Genes: MetaCyc_GHD9_6109_MONOMER or MetaCyc_GHD9_6201_MONOMER or MetaCyc_GHD9_6392_MONOMER or MetaCyc_GHD9_6956_MONOMER or MetaCyc_GHD9_3353_MONOMER or MetaCyc_GHD9_3796_MONOMER or MetaCyc_GHD9_3952_MONOMER or MetaCyc_GHD9_4058_MONOMER or MetaCyc_GHD9_4171_MONOMER or MetaCyc_GHD9_4460_MONOMER or MetaCyc_GHD9_4575_MONOMER or MetaCyc_GHD9_5549_MONOMER or MetaCyc_GHD9_5715_MONOMER or MetaCyc_GHD9_5741_MONOMER or MetaCyc_GHD9_5863_MONOMER or MetaCyc_GHD9_5949_MONOMER or MetaCyc_GHD9_6035_MONOMER or MetaCyc_GHD9_480_MONOMER or MetaCyc_GHD9_631_MONOMER or MetaCyc_GHD9_1249_MONOMER or MetaCyc_GHD9_1361_MONOMER or MetaCyc_GHD9_2381_MONOMER or MetaCyc_GHD9_3194_MONOMER or MetaCyc_GHD9_3246_MONOMER or MetaCyc_GHD9_3593_MONOMER

439. MNXR21032_i, EC 1.1.1.1
   H(+) + NADH(2-) + (5-hydroxyindol-3-yl)acetaldehyde <=> NAD(+) + 5-hydroxytryptophol  (intracellular)
   Genes: MetaCyc_GHD9_6109_MONOMER or MetaCyc_GHD9_6201_MONOMER or MetaCyc_GHD9_6392_MONOMER or MetaCyc_GHD9_6956_MONOMER or MetaCyc_GHD9_3353_MONOMER or MetaCyc_GHD9_3796_MONOMER or MetaCyc_GHD9_3952_MONOMER or MetaCyc_GHD9_4058_MONOMER or MetaCyc_GHD9_4171_MONOMER or MetaCyc_GHD9_4460_MONOMER or MetaCyc_GHD9_4575_MONOMER or MetaCyc_GHD9_5549_MONOMER or MetaCyc_GHD9_5715_MONOMER or MetaCyc_GHD9_5741_MONOMER or MetaCyc_GHD9_5863_MONOMER or MetaCyc_GHD9_5949_MONOMER or MetaCyc_GHD9_6035_MONOMER or MetaCyc_GHD9_480_MONOMER or MetaCyc_GHD9_631_MONOMER or MetaCyc_GHD9_1249_MONOMER or MetaCyc_GHD9_1361_MONOMER or MetaCyc_GHD9_2381_MONOMER or MetaCyc_GHD9_3194_MONOMER or MetaCyc_GHD9_3246_MONOMER or MetaCyc_GHD9_3593_MONOMER

440. MNXR24001_i, EC 1.2.1.3
   H2O + NAD(+) + 3-dimethylsulfoniopropionaldehyde <=> 2 H(+) + NADH(2-) + S,S-dimethyl-beta-propiothetin  (intracellular)
   Genes: MetaCyc_GHD9_4164_MONOMER or MetaCyc_GHD9_5311_MONOMER or MetaCyc_GHD9_2492_MONOMER

441. MNXR22890_i, EC 1.1.1.1
   H(+) + NADH(2-) + isobutyraldehyde <=> isobutanol + NAD(+)  (intracellular)
   Genes: MetaCyc_GHD9_6109_MONOMER or MetaCyc_GHD9_6201_MONOMER or MetaCyc_GHD9_6392_MONOMER or MetaCyc_GHD9_6956_MONOMER or MetaCyc_GHD9_3353_MONOMER or MetaCyc_GHD9_3796_MONOMER or MetaCyc_GHD9_3952_MONOMER or MetaCyc_GHD9_4058_MONOMER or MetaCyc_GHD9_4171_MONOMER or MetaCyc_GHD9_4460_MONOMER or MetaCyc_GHD9_4575_MONOMER or MetaCyc_GHD9_5549_MONOMER or MetaCyc_GHD9_5715_MONOMER or MetaCyc_GHD9_5741_MONOMER or MetaCyc_GHD9_5863_MONOMER or MetaCyc_GHD9_5949_MONOMER or MetaCyc_GHD9_6035_MONOMER or MetaCyc_GHD9_480_MONOMER or MetaCyc_GHD9_631_MONOMER or MetaCyc_GHD9_1249_MONOMER or MetaCyc_GHD9_1361_MONOMER or MetaCyc_GHD9_2381_MONOMER or MetaCyc_GHD9_3194_MONOMER or MetaCyc_GHD9_3246_MONOMER or MetaCyc_GHD9_3593_MONOMER

442. MNXR22555_i, EC 1.2.1.3
   H2O + D-glyceraldehyde 3-phosphate + NAD(+) <=> 2 H(+) + NADH(2-) + 3-phospho-D-glycerate  (intracellular)
   Genes: MetaCyc_GHD9_4164_MONOMER or MetaCyc_GHD9_5311_MONOMER or MetaCyc_GHD9_2492_MONOMER

443. MNXR24085_i, EC 1.14.13.1
   2 H(+) + NADH(2-) + 5-chlorosalicylate + dioxygen <=> CO(2) + H2O + 4-chlorocatechol + NAD(+)  (intracellular)
   Genes: MetaCyc_GHD9_3447_MONOMER

444. MNXR24084_i, EC 1.14.13.1
   2 H(+) + NADH(2-) + 4-chlorosalicylate + dioxygen <=> CO(2) + H2O + 4-chlorocatechol + NAD(+)  (intracellular)
   Genes: MetaCyc_GHD9_3447_MONOMER

445. MNXR20832_i, EC 1.14.13.1
   2 H(+) + NADH(2-) + 5-methylsalicylate + dioxygen <=> CO(2) + H2O + NAD(+) + 4-methylcatechol  (intracellular)
   Genes: MetaCyc_GHD9_3447_MONOMER

446. MNXR63794_i, EC 2.3.1.41
   H(+) + an octanoyl-[acp] + malonyl-CoA <=> CoA + CO(2) + a 3-oxo-decanoyl-[acp]  (intracellular)
   Genes: MetaCyc_GHD9_774_MONOMER or MetaCyc_GHD9_1113_MONOMER

447. MNXR37882_i, EC 2.3.1.41
   CO(2) + a 3-oxo-decanoyl-[acp] + holo-[acyl-carrier protein] <=> an octanoyl-[acp] + a malonyl-[acp]  (intracellular)

448. MNXR23950_i, EC 1.3.1.9
   H(+) + NADH(2-) + a trans oct-2-enoyl-[acp] <=> an octanoyl-[acp] + NAD(+)  (intracellular)

449. MNXR5767_i, EC 1.1.1.-, 1.1.1.41
   H(+) + NADH(2-) + oxalatosuccinate(3-) <=> D-threo-isocitrate(3-) + NAD(+)  (intracellular)
   Genes: MetaCyc_GHD9_2621_MONOMER

450. MNXR5632_i, EC 1.1.1.-, 1.1.1.42
   H(+) + oxalatosuccinate(3-) + NADPH <=> D-threo-isocitrate(3-) + NADP(+)  (intracellular)
   Genes: MetaCyc_GHD9_2621_MONOMER or MetaCyc_GHD9_2620_MONOMER

451. MNXR3069_i, EC 1.1.1.42
   D-threo-isocitrate(3-) + NADP(+) <=> CO(2) + 2-oxoglutarate + NADPH  (intracellular)
   Genes: MetaCyc_GHD9_2621_MONOMER or MetaCyc_GHD9_2620_MONOMER

452. MNXR19607_i, EC 1.2.4.2
   2 H(+) + a [2-oxoglutarate dehydrogenase E2 protein] N6-lipoyl-L-lysine + 2-oxoglutarate <=> a [2-oxoglutarate dehydrogenase E2 protein] N6-S-succinyldihydrolipoyl-L-lysine + CO(2)  (intracellular)
   Genes: MetaCyc_GHD9_1526_MONOMER

453. MNXR63852_i, EC 2.3.1.61
   H(+) + a [2-oxoglutarate dehydrogenase E2 protein] N6-dihydrolipoyl-L-lysine + succinyl-CoA <=> CoA + a [2-oxoglutarate dehydrogenase E2 protein] N6-S-succinyldihydrolipoyl-L-lysine  (intracellular)
   Genes: MetaCyc_GHD9_1527_MONOMER or MetaCyc_GHD9_6964_MONOMER or MetaCyc_GHD9_2213_MONOMER

454. MNXR11510_i, EC 6.3.4.6
   2 H(+) + urea-1-carboxylate + ADP + phosphate <=> urea + CO(2) + H2O + ATP  (intracellular)
   Genes: MetaCyc_GHD9_6512_MONOMER

455. 2-oxoglutarate:oxygen oxidoreductase (decarboxylating, ethylene-forming) (MNXR9562_i), EC 1.13.12.19
   2 H(+) + 2-oxoglutarate + dioxygen <=> 3 CO(2) + H2O + ethene  (intracellular)
   KEGG R09784

456. MNXR9564_i, EC 1.14.11.34
   H(+) + N(omega)-hydroxyarginine + CO(2) + succinate(2-) <=> 2-oxoglutarate + dioxygen + L-argininium(1+)  (intracellular)

457. 2-Oxoglutarate carboxy-lyase (MNXR4004_i), EC 4.1.1.71
   H(+) + 2-oxoglutarate <=> CO(2) + 4-oxobutanoate  (intracellular)
   Genes: MetaCyc_GHD9_1526_MONOMER
   KEGG R00272

458. MNXR63793_i, EC 2.3.1.41
   H(+) + a hexanoyl-[acp] + malonyl-CoA <=> CoA + CO(2) + a 3-oxo-octanoyl-[acp]  (intracellular)
   Genes: MetaCyc_GHD9_774_MONOMER or MetaCyc_GHD9_1113_MONOMER

459. MNXR37881_i, EC 2.3.1.41
   CO(2) + a 3-oxo-octanoyl-[acp] + holo-[acyl-carrier protein] <=> a malonyl-[acp] + a hexanoyl-[acp]  (intracellular)

460. MNXR37884_i, EC 2.3.1.41
   CO(2) + a 3-oxo-myristoyl-[acp] + holo-[acyl-carrier protein] <=> a dodecanoyl-[acp] + a malonyl-[acp]  (intracellular)

461. MNXR62017_i, EC 2.3.1.39
   H(+) + holo-[acyl-carrier protein] + malonyl-CoA <=> CoA + a malonyl-[acp]  (intracellular)
   Genes: MetaCyc_GHD9_1114_MONOMER or MetaCyc_GHD9_1285_MONOMER

462. MNXR24531_i, EC 2.3.1.41
   CoA + CO(2) + a 3-oxo-behenoyl-[acp] <=> icosanoyl-CoA(4-) + a malonyl-[acp]  (intracellular)
   Genes: MetaCyc_GHD9_774_MONOMER or MetaCyc_GHD9_1113_MONOMER

463. MNXR47463_i, EC 2.3.1.41
   CO(2) + an acetoacetyl-[acp] + holo-[acyl-carrier protein] <=> acetyl-[acyl-carrier protein] + a malonyl-[acp]  (intracellular)
   Genes: MetaCyc_GHD9_774_MONOMER or MetaCyc_GHD9_1117_MONOMER

464. MNXR37883_i, EC 2.3.1.41
   CO(2) + a 3-oxo-dodecanoyl-[acp] + holo-[acyl-carrier protein] <=> a decanoyl-[acp] + a malonyl-[acp]  (intracellular)
   Genes: MetaCyc_GHD9_774_MONOMER

465. MNXR63795_i, EC 2.3.1.41
   H(+) + a decanoyl-[acp] + malonyl-CoA <=> CoA + CO(2) + a 3-oxo-dodecanoyl-[acp]  (intracellular)
   Genes: MetaCyc_GHD9_774_MONOMER or MetaCyc_GHD9_1113_MONOMER

466. MNXR62640_i, EC 2.5.1.3
   2 H(+) + 2-Methyl-4-amino-5-hydroxymethylpyrimidine diphosphate + 2-(2-carboxy-4-methylthiazol-5-yl)ethyl phosphate <=> diphosphate(3-) + CO(2) + thiamine(1+) monophosphate(2-)  (intracellular)
   Genes: MetaCyc_GHD9_407_MONOMER

467. MNXR63796_i, EC 2.3.1.41
   H(+) + a dodecanoyl-[acp] + malonyl-CoA <=> CoA + CO(2) + a 3-oxo-myristoyl-[acp]  (intracellular)
   Genes: MetaCyc_GHD9_774_MONOMER or MetaCyc_GHD9_1113_MONOMER

468. malonate carboxy-lyase (biotin-independent/biotin-dependent) (MNXR8903_i), EC 4.1.1.88, 4.1.1.89
   H(+) + malonate(2-) <=> CO(2) + acetate  (intracellular)
   Genes: MetaCyc_GHD9_1279_MONOMER or MetaCyc_GHD9_1280_MONOMER or MetaCyc_GHD9_1281_MONOMER or MetaCyc_GHD9_1282_MONOMER
   KEGG R09483

469. MNXR20229_i, EC 2.8.3.10
   citrate + a [citrate-lyase] (acetyl form) <=> a [citrate-lyase] (citryl form) + acetate  (intracellular)

470. MNXR20228_i, EC 4.1.3.34
   oxaloacetate + a [citrate-lyase] (acetyl form) <=> a [citrate-lyase] (citryl form)  (intracellular)
   Genes: MetaCyc_GHD9_6981_MONOMER

471. MNXR20754_i, EC 4.99.1.2
   H(+) + phenylmercury acetate <=> Hg(2+) + benzene + acetate  (intracellular)

472. O3-Acetyl-L-serine acetate-lyase (adding hydrogen sulfide) (MNXR15376_i), EC 2.5.1.47
   2 H(+) + acetate + L-selenocysteine zwitterion <=> H(+) + O-acetyl-L-serine zwitterion + hydrogen selenide  (intracellular)
   Genes: MetaCyc_GHD9_1046_MONOMER or MetaCyc_GHD9_6493_MONOMER
   KEGG R03601

473. MNXR62703_i
   H(+) + NADPH + glutathioselenol(1-) <=> NADP(+) + glutathione + hydrogen selenide  (intracellular)

474. MNXR23659_i, EC 2.3.2.2
   hypoglycin A + glutathione <=> hypoglycin B + L-cysteinylglycine  (intracellular)
   Genes: MetaCyc_GHD9_3412_MONOMER or MetaCyc_GHD9_5612_MONOMER or MetaCyc_GHD9_6777_MONOMER or MetaCyc_GHD9_2775_MONOMER or MetaCyc_GHD9_2966_MONOMER

475. MNXR62701_i
   H(+) + NADPH + selenodiglutathione(2-) <=> H(+) + NADP(+) + glutathione + glutathioselenol(1-)  (intracellular)

476. S-(2-Hydroxyacyl)glutathione hydrolase (MNXR59599_i), EC 3.1.2.6
   H2O + S-(2-hydroxyacyl)glutathione <=> glutathione + 2-hydroxy carboxylate  (intracellular)
   Genes: MetaCyc_GHD9_1296_MONOMER
   KEGG R04090

477. MNXR62155_i, EC 1.2.1.50
   H(+) + acyl-CoA + NADPH <=> CoA + NADP(+) + a very-long-chain aldehyde  (intracellular)
   Genes: MetaCyc_GHD9_7003_MONOMER

478. MNXR20512_i, EC 1.2.1.50
   H(+) + acyl-CoA + NADPH <=> CoA + NADP(+) + long-chain aldehydes  (intracellular)
   Genes: MetaCyc_GHD9_7003_MONOMER

479. MNXR62894_i, EC 1.1.1.36
   H(+) + 3-oxo-fatty acyl-CoA(4-) + NADPH <=> NADP(+) + a (3R)-3-hydroxyacyl-CoA  (intracellular)
   Genes: MetaCyc_GHD9_2855_MONOMER

480. MNXR22956_i, EC 4.2.1.17
   a cis-2-enoyl-CoA + H2O <=> a (3R)-3-hydroxyacyl-CoA  (intracellular)
   Genes: MetaCyc_GHD9_6901_MONOMER or MetaCyc_GHD9_6921_MONOMER or MetaCyc_GHD9_6922_MONOMER or MetaCyc_GHD9_6926_MONOMER or MetaCyc_GHD9_6933_MONOMER or MetaCyc_GHD9_6934_MONOMER or MetaCyc_GHD9_6935_MONOMER or MetaCyc_GHD9_6941_MONOMER or MetaCyc_GHD9_6966_MONOMER or MetaCyc_GHD9_6967_MONOMER or MetaCyc_GHD9_6978_MONOMER or MetaCyc_GHD9_6989_MONOMER or MetaCyc_GHD9_6990_MONOMER or MetaCyc_GHD9_6995_MONOMER or MetaCyc_GHD9_3522_MONOMER or MetaCyc_GHD9_4043_MONOMER or MetaCyc_GHD9_4841_MONOMER or MetaCyc_GHD9_4843_MONOMER or MetaCyc_GHD9_5117_MONOMER or MetaCyc_GHD9_5410_MONOMER or MetaCyc_GHD9_5411_MONOMER or MetaCyc_GHD9_5858_MONOMER or MetaCyc_GHD9_529_MONOMER or MetaCyc_GHD9_532_MONOMER or MetaCyc_GHD9_2318_MONOMER or MetaCyc_GHD9_2818_MONOMER or MetaCyc_GHD9_3000_MONOMER

481. MNXR22911_i, EC 4.2.1.119
   H2O + a trans-2-enoyl-CoA <=> a (3R)-3-hydroxyacyl-CoA  (intracellular)
   Genes: MetaCyc_GHD9_6901_MONOMER or MetaCyc_GHD9_6921_MONOMER or MetaCyc_GHD9_6922_MONOMER or MetaCyc_GHD9_6926_MONOMER or MetaCyc_GHD9_6933_MONOMER or MetaCyc_GHD9_6934_MONOMER or MetaCyc_GHD9_6935_MONOMER or MetaCyc_GHD9_6941_MONOMER or MetaCyc_GHD9_6966_MONOMER or MetaCyc_GHD9_6967_MONOMER or MetaCyc_GHD9_6978_MONOMER or MetaCyc_GHD9_6989_MONOMER or MetaCyc_GHD9_6990_MONOMER or MetaCyc_GHD9_6995_MONOMER or MetaCyc_GHD9_3522_MONOMER or MetaCyc_GHD9_4043_MONOMER or MetaCyc_GHD9_4841_MONOMER or MetaCyc_GHD9_4843_MONOMER or MetaCyc_GHD9_5117_MONOMER or MetaCyc_GHD9_5410_MONOMER or MetaCyc_GHD9_5411_MONOMER or MetaCyc_GHD9_5858_MONOMER or MetaCyc_GHD9_529_MONOMER or MetaCyc_GHD9_532_MONOMER or MetaCyc_GHD9_2318_MONOMER or MetaCyc_GHD9_2818_MONOMER or MetaCyc_GHD9_3000_MONOMER

482. MNXR62624_i, EC 1.1.1.36
   H(+) + β-ketovaleryl-CoA + NADPH <=> (R)-3-hydroxyvaleryl-CoA + NADP(+)  (intracellular)

483. MNXR63284_i, EC 1.1.1.36
   H(+) + NADPH + acetoacetyl-CoA <=> (R)-3-hydroxybutanoyl-CoA(4-) + NADP(+)  (intracellular)
   Genes: MetaCyc_GHD9_3971_MONOMER or MetaCyc_GHD9_5317_MONOMER

484. protein-dithiol:NADP+ oxidoreductase (MNXR7442_i), EC 1.8.1.8
   H(+) + [protein]-disulfide + NADPH <=> [protein]-dithiol + NADP(+)  (intracellular)
   Genes: MetaCyc_GHD9_371_MONOMER
   KEGG R03914

485. Hg:NADP+ oxidoreductase (MNXR7463_i), EC 1.16.1.1
   H(+) + mercury(0) + NADP(+) <=> Hg(2+) + NADPH  (intracellular)
   Genes: MetaCyc_GHD9_3950_MONOMER
   KEGG R02807

486. RXN-14050
   1-pyrroline-3-hydroxy-5-carboxylate + NADP(+) + 2 H2O <=> NADPH + H(+) + 4-hydroxy-L-glutamate: C5H8NO5  (intracellular)
   Genes: MetaCyc_GHD9_132_MONOMER

487. NADPH:acceptor oxidoreductase (MNXR56260_i), EC 1.6.99.1, 1.6.99.6
   H(+) + NADPH + an oxidized electron acceptor <=> AH2 + NADP(+)  (intracellular)
   Genes: MetaCyc_GHD9_6567_MONOMER or MetaCyc_GHD9_6611_MONOMER or MetaCyc_GHD9_7064_MONOMER or MetaCyc_GHD9_516_MONOMER
   KEGG R00282